Glycerolipid and Glycerophospholipid Metabolism in Bacteria in Staphylococcus aureus subsp. aureus N315
Subsystem of Staphylococcus aureus subsp. aureus N315 SEED model (ModelSEED/ProjectNotebooks), a genome-scale metabolic model of Staphylococcus aureus subsp. aureus N315. It holds 3 reactions and 8 genes.

reaction | equation | compartment | EC | gene rule | PMID
Glycerol:NAD+ oxidoreductase | NAD + Glycerol <=> NADH + H+ + D-Glyceraldehyde | cytosol | 1.1.1.1 | (peg.146) or (peg.2245) or (peg.2601) or (peg.577) | -
D-Glyceraldehyde:NAD+ oxidoreductase | H2O + NAD + D-Glyceraldehyde <=> NADH + 2 H+ + Glycerate | cytosol | 1.2.1.3 | (peg.1789) or (peg.1991) | -
ATP:(R)-glycerate 3-phosphotransferase | ATP + Glycerate <=> ADP + 3-Phosphoglycerate | cytosol | 2.7.1.31 | (peg.2305) or (peg.713) | -

Genes: peg.2305, peg.713, peg.1789, peg.1991, peg.146, peg.2245, peg.2601, peg.577